# Starch and sucrose metabolism - Aggregatibacter actinomycetemcomitans NUM4039
KEGG pathway aacn00500
Organism: Aggregatibacter actinomycetemcomitans NUM4039 (Prokaryotes > Bacteria > other Gammaproteobacteria > Aggregatibacter)
Genes are placed on KEGG's reference pathway by orthology. The organism may not use every step.
Class: Metabolism > Carbohydrate metabolism

Glycogen biosynthesis, glucose-1P => glycogen/starch (module M00854, complete in this genome)
(1) D-Glucose 1-phosphate => UDP-glucose. UTP + D-Glucose 1-phosphate <=> Diphosphate + UDP-glucose (R00289, EC 2.7.7.9). Catalysed by UTP--glucose-1-phosphate uridylyltransferase: galU (AANUM_0750).
(2) UDP-glucose => Amylose. Reaction R00292. No gene is listed for this step.
(3) From the substrate of step 1: D-Glucose 1-phosphate => ADP-glucose. ATP + D-Glucose 1-phosphate <=> Diphosphate + ADP-glucose (R00948, EC 2.7.7.27). Catalysed by glucose-1-phosphate adenylyltransferase: AANUM_1764.
(4) ADP-glucose => Amylose. ADP-glucose + Amylose <=> ADP + Amylose (R02421, EC 2.4.1.21). Catalysed by starch synthase: AANUM_1763.
(5) Amylose <=> Starch (R02110, EC 2.4.1.18). Catalysed by 1,4-alpha-glucan branching enzyme: AANUM_1766.

Further reactions
- Starch => D-Glucose 1-phosphate. Starch + Orthophosphate <=> Amylose + D-Glucose 1-phosphate (R02111, EC 2.4.1.1). Catalysed by glycogen phosphorylase: AANUM_1762, AANUM_2024; 4-alpha-glucanotransferase: AANUM_2025; glycogen debranching enzyme: AANUM_1765.
- D-Glucose 6-phosphate <=> D-Fructose 6-phosphate (R00771, EC 5.3.1.9). Catalysed by glucose-6-phosphate isomerase: AANUM_1617.
- alpha,alpha-Trehalose => alpha,alpha'-Trehalose 6-phosphate. alpha,alpha-Trehalose + Protein N(pi)-phospho-L-histidine <=> alpha,alpha'-Trehalose 6-phosphate + Protein histidine (R02780, EC 2.7.1.201). Catalysed by sugar PTS system EIIA component: AANUM_1557.
- Starch <=> Dextrin + Maltose (R02112, EC 3.2.1.1). Catalysed by alpha-amylase: malS (AANUM_1637).
- Maltose => D-Glucose. Maltose + H2O <=> 2 D-Glucose (R00028, EC 3.2.1.20). Catalysed by alpha-glucosidase: AANUM_0083.
- Maltose => Maltose 6'-phosphate. Protein N(pi)-phospho-L-histidine + Maltose <=> Protein histidine + Maltose 6'-phosphate (R04111, EC 2.7.1.208). Catalysed by sugar PTS system EIIA component: AANUM_1557.
- Maltose => D-Glucose + Amylose. Amylose + n D-Glucose <=> n Maltose (R05196, EC 2.4.1.25). Catalysed by 4-alpha-glucanotransferase: AANUM_2025.
- Maltodextrin => Maltose. Maltodextrin + H2O <=> Maltose (R11262, EC 3.2.1.1). Catalysed by alpha-amylase: malS.
- Sucrose => D-Glucose + D-Fructose. Sucrose + H2O <=> D-Fructose + D-Glucose (R00801, EC 3.2.1.20). Catalysed by alpha-glucosidase: AANUM_0083.

Modules complete in this genome
- Glycogen biosynthesis, glucose-1P => glycogen/starch (M00854)
